Shewanella_oneidensis_MR-1_SEED_model (yw595/SEED): Amino sugar and nucleotide sugar metabolism
Organism: Shewanella oneidensis
11 reactions and 10 genes.
The model file names no subsystems; reactions are grouped by the subsystem or pathway that their identifiers have in BiGG, VMH, KEGG or MetaCyc, so a group may be only a fragment of its pathway.

1. Acetyl-CoA:D-glucosamine-1-phosphate N-acetyltransferase (rxn03638), EC 2.3.1.4
   Acetyl-CoA + D-Glucosamine1-phosphate → CoA + H+ + N-Acetyl-D-glucosamine1-phosphate  (cytosol)
   Genes: peg.4253

2. UTP:N-acetyl-alpha-D-glucosamine-1-phosphate uridylyltransferase (rxn00293), EC 2.7.7.23
   UTP + N-Acetyl-D-glucosamine1-phosphate → PPi + UDP-N-acetylglucosamine  (cytosol)
   Genes: peg.4253

3. UDP-N-acetyl-D-glucosamine 4-epimerase (rxn00295), EC 5.1.3.7
   UDP-N-acetylglucosamine → UDP-N-acetyl-D-galactosamine  (cytosol)
   Genes: peg.2877

4. rxn04703, EC 1.1.1.-
   H2O + 2 NAD + UDP-N-acetyl-D-galactosamine → 2 NADH + 3 H+ + UDP-N-acetyl-D-galactosaminuronic acid  (cytosol)
   Genes: peg.2878

5. Phosphoenolpyruvate:UDP-N-acetyl-D-glucosamine (rxn00461), EC 2.5.1.7
   UDP-N-acetylglucosamine + Phosphoenolpyruvate → Phosphate + H+ + UDP-N-acetylglucosamine enolpyruvate  (cytosol)
   Genes: peg.3550

6. UDP-N-acetylmuramate:NADP+ oxidoreductase (rxn02285), EC 1.1.1.158, 1.3.1.98
   NADPH + H+ + UDP-N-acetylglucosamine enolpyruvate → NADP + UDP-MurNAc  (cytosol)
   Genes: peg.189

7. Hexosaminidase (rxn00016), EC 3.2.1.52
   H2O + Chitobiose → 2 N-Acetyl-D-glucosamine  (cytosol)
   Genes: peg.2006orpeg.3166

8. ATP:N-acetyl-D-glucosamine 6-phosphotransferase (rxn00892), EC 2.7.1.59
   ATP + N-Acetyl-D-glucosamine → ADP + N-Acetyl-D-glucosamine 6-phosphate  (cytosol)
   Genes: peg.3165

9. N-Acetyl-D-glucosamine-6-phosphate amidohydrolase (rxn01484), EC 3.5.1.25
   H2O + N-Acetyl-D-glucosamine 6-phosphate → Acetate + D-Glucosamine phosphate  (cytosol)
   Genes: peg.3163

10. D-Glucosamine-6-phosphate ketol-isomerase(deaminating) (rxn00552), EC 3.5.99.6
   H2O + D-Glucosamine phosphate → NH3 + D-fructose-6-phosphate  (cytosol)
   Genes: peg.3164

11. D-Glucosamine 1-phosphate 1,6-phosphomutase (rxn01485), EC 5.4.2.2
   D-Glucosamine1-phosphate ⇌ D-Glucosamine phosphate  (cytosol)
   Genes: peg.1078

Genes: peg.3165, peg.3163, peg.4253, peg.3164, peg.2006orpeg.3166, peg.1078, peg.2877, peg.3550, peg.2878, peg.189